Starch and sucrose metabolism in Bifidobacterium longum subsp. infantis
Subsystem of Bifidobacterium longum infantis ATCC 15697 (SysBioengLab/iLR578), a genome-scale metabolic model of Bifidobacterium longum subsp. infantis. It holds 11 reactions and 8 genes.

1. Amylomaltase (maltotriose) (AMALT1), EC 2.4.1.25
   Maltose + maltotriose -> D-glucose + Maltotetraose  (cytosol)
   Genes: Blon_0139 or Blon_2246

2. beta-glucosidase (methyl-alpha-D-glucoside) (MADGBG), EC 3.2.1.21
   Water + alpha-Methyl-D-glucoside <-> D-glucose + methanol  (cytosol)
   Genes: Blon_1905 or Blon_0625

3. beta-glucosidase (MBDGBG), EC 3.2.1.21
   Water + beta-Methylglucoside <-> D-glucose + methanol  (cytosol)
   Genes: Blon_1905 or Blon_0625

4. Amylomaltase (maltotetraose) (AMALT2), EC 2.4.1.25
   Maltose + Maltotetraose -> D-glucose + maltopentaose  (cytosol)
   Genes: Blon_0139 or Blon_2246

5. Amylomaltase (maltopentaose) (AMALT3), EC 2.4.1.25
   Maltose + maltopentaose -> D-glucose + Maltohexaose  (cytosol)
   Genes: Blon_0139 or Blon_2246

6. Amylomaltase (maltohexaose) (AMALT4), EC 2.4.1.25
   Maltose + Maltohexaose -> D-glucose + maltoheptaose  (cytosol)
   Genes: Blon_0139 or Blon_2246

7. 1,4-beta-D-Glucan glucohydrolase (BGLA), EC 3.2.1.21
   cellobiose + Water -> 2 D-glucose  (cytosol)
   Genes: Blon_1905 or Blon_0625
   KEGG R00306, R06104

8. 1,4-beta-D-Glucan glucohydrolase, reversible (BGLAr), EC 3.2.1.21
   cellobiose + Water <-> 2 beta D-glucose  (cytosol)
   Genes: Blon_1905 or Blon_0618 or Blon_0625

9. beta-fructofuranosidase (FFSD), EC 3.2.1.26
   Water + Sucrose 6-phosphate -> D-Fructose + D-Glucose 6-phosphate  (cytosol)
   Genes: Blon_2056 or Blon_0787
   KEGG R03921

10. Glycogen phosphorylase (GLCP3), EC 2.4.1.1
   Glycogen + proton + hydrogenphosphate <-> D-Glucose 1-phosphate + glycogen(n-1)  (cytosol)
   Genes: Blon_0070

11. Alpha, Alpha-Trehalase (TREH), EC 3.2.1.28
   Water + Trehalose -> 2 D-glucose  (cytosol)
   KEGG R06103